Carbon fixation in photosynthetic organisms in Methanocaldococcus fervens (strain DSM 4213 / JCM 157852 / AG86)
Subsystem of Path2Models BMID000000141546, a genome-scale metabolic model of Methanocaldococcus fervens (strain DSM 4213 / JCM 157852 / AG86). It holds 16 reactions and 27 genes.
The model assigns no subsystems; reactions are grouped by the KEGG pathway of their KEGG reaction, so a group may be only a fragment of its pathway. Arrows are two-way because the pipeline did not curate directions.

1. D-fructose-1,6-bisphosphate D-glyceraldehyde-3-phosphate-lyase (glycerone-phosphate-forming), EC 4.1.2.13
   D-fructofuranose 1,6-bisphosphate(4-) <=> D-glyceraldehyde 3-phosphate + glycerone phosphate  (intracellular)
   Genes: fbp or MEFER_RS03310 or MEFER_RS06040 or MetaCyc_GHUI_672_MONOMER or MetaCyc_GHUI_1228_MONOMER
   KEGG R01068, R01070

2. D-glyceraldehyde-3-phosphate aldose-ketose-isomerase, EC 5.3.1.1
   glycerone phosphate <=> D-glyceraldehyde 3-phosphate  (intracellular)
   Genes: tpiA or MetaCyc_GHUI_1575_MONOMER
   KEGG R01015

3. D-glyceraldehyde-3-phosphate:NAD+ oxidoreductase (phosphorylating), EC 1.2.1.12, 1.2.1.13, 1.2.1.59
   H(+) + NADH(2-) + 3-phosphonato-D-glyceroyl phosphate(4-) <=> D-glyceraldehyde 3-phosphate + NAD(+) + phosphate  (intracellular)
   Genes: MEFER_RS04065
   KEGG R01061

4. D-glyceraldehyde-3-phosphate:NADP+ oxidoreductase (phosphorylating), EC 1.2.1.13, 1.2.1.59
   H(+) + 3-phosphonato-D-glyceroyl phosphate(4-) + NADPH <=> NADP(+) + D-glyceraldehyde 3-phosphate + phosphate  (intracellular)
   Genes: MEFER_RS04065 or MetaCyc_GHUI_824_MONOMER
   KEGG R01063

5. Sedoheptulose-7-phosphate:D-glyceraldehyde-3-phosphate glycolaldehyde transferase, EC 2.2.1.1
   sedoheptulose 7-phosphate(2-) + D-glyceraldehyde 3-phosphate <=> D-xylulose 5-phosphate(2-) + D-ribose 5-phosphate  (intracellular)
   Genes: MEFER_RS03100 or MEFER_RS03110 or MetaCyc_GHUI_630_MONOMER or MetaCyc_GHUI_632_MONOMER
   KEGG R01641

6. D-ribose-5-phosphate aldose-ketose-isomerase, EC 5.3.1.20, 5.3.1.6
   D-ribulose 5-phosphate(2-) <=> D-ribose 5-phosphate  (intracellular)
   Genes: rpiA or MetaCyc_GHUI_1563_MONOMER
   KEGG R01056

7. D-Ribulose-5-phosphate 3-epimerase, EC 5.1.3.1
   D-xylulose 5-phosphate(2-) <=> D-ribulose 5-phosphate(2-)  (intracellular)
   Genes: rpe or MetaCyc_GHUI_631_MONOMER
   KEGG R01529

8. D-Fructose 6-phosphate:D-glyceraldehyde-3-phosphate glycolaldehyde transferase, EC 2.2.1.1
   D-xylulose 5-phosphate(2-) + D-erythrose 4-phosphate(2-) <=> D-glyceraldehyde 3-phosphate + beta-D-fructofuranose 6-phosphate(2-)  (intracellular)
   Genes: MEFER_RS03100 or MEFER_RS03110 or MetaCyc_GHUI_630_MONOMER or MetaCyc_GHUI_632_MONOMER
   KEGG R01067, R01830

9. D-Fructose-1,6-bisphosphate 1-phosphohydrolase, EC 3.1.3.11
   H2O + D-fructofuranose 1,6-bisphosphate(4-) <=> beta-D-fructofuranose 6-phosphate(2-) + phosphate  (intracellular)
   Genes: fbp or pfkC
   KEGG R00762, R04780

10. (S)-malate:NADP+ oxidoreductase, EC 1.1.1.299, 1.1.1.82
   H(+) + oxaloacetate + NADPH <=> NADP(+) + (S)-malate  (intracellular)
   Genes: mdhB or MetaCyc_GHUI_736_MONOMER
   KEGG R00343

11. (S)-malate:NAD+ oxidoreductase, EC 1.1.1.299, 1.1.1.37, 1.1.1.38
   H(+) + NADH(2-) + oxaloacetate <=> NAD(+) + (S)-malate  (intracellular)
   Genes: mdhB or MetaCyc_GHUI_736_MONOMER
   KEGG R00342

12. Sedoheptulose 1,7-bisphosphate D-glyceraldehyde-3-phosphate-lyase, EC 4.1.2.-, 4.1.2.13
   D-erythrose 4-phosphate(2-) + glycerone phosphate <=> sedoheptulose 1,7-bisphosphate(4-)  (intracellular)
   Genes: fbp or MEFER_RS03310 or MEFER_RS06040
   KEGG R01829

13. ATP:3-phospho-D-glycerate 1-phosphotransferase, EC 2.7.2.3
   3-phosphonato-D-glyceroyl phosphate(4-) + ADP <=> 3-phospho-D-glycerate + ATP  (intracellular)
   Genes: MEFER_RS01275 or MetaCyc_GHUI_259_MONOMER
   KEGG R01512

14. 3-phospho-D-glycerate carboxy-lyase (dimerizing; D-ribulose-1,5-bisphosphate-forming), EC 4.1.1.39
   2 H(+) + 2 3-phospho-D-glycerate <=> D-ribulose 1,5-bisphosphate(4-) + CO(2) + H2O  (intracellular)
   Genes: rbcL or MetaCyc_GHUI_1360_MONOMER
   KEGG R00024

15. L-Aspartate:2-oxoglutarate aminotransferase, EC 2.6.1.1
   oxaloacetate + L-glutamate <=> 2-oxoglutarate + L-aspartate(1-)  (intracellular)
   Genes: MEFER_RS03090 or MEFER_RS04150 or MetaCyc_GHUI_916_MONOMER
   KEGG R00355

16. L-Alanine:2-oxoglutarate aminotransferase, EC 2.6.1.2
   pyruvate + L-glutamate <=> 2-oxoglutarate + L-alanine zwitterion  (intracellular)
   Genes: MEFER_RS03090 or MEFER_RS04150
   KEGG R00258

Genes: fbp, MEFER_RS03310, MEFER_RS06040, MetaCyc_GHUI_672_MONOMER, MetaCyc_GHUI_1228_MONOMER, tpiA, MetaCyc_GHUI_1575_MONOMER, pfkC, MEFER_RS01275, MetaCyc_GHUI_259_MONOMER, MEFER_RS04065, MetaCyc_GHUI_824_MONOMER, mdhB, MetaCyc_GHUI_736_MONOMER, MEFER_RS03100, MEFER_RS03110, MetaCyc_GHUI_630_MONOMER, MetaCyc_GHUI_632_MONOMER, rpiA, MetaCyc_GHUI_1563_MONOMER, rpe, MetaCyc_GHUI_631_MONOMER, MEFER_RS03090, MEFER_RS04150, MetaCyc_GHUI_916_MONOMER, rbcL, MetaCyc_GHUI_1360_MONOMER